Vitamin B6 metabolism in Lachnospira multipara D15d
Subsystem of AGORA2 Lachnospira multipara D15d, a genome-scale metabolic model of Lachnospira multipara D15d, version 2.01. It holds 7 reactions and 6 genes.
Reactions are grouped by the subsystem they have in other AGORA2 strains.

1. Erythrose 4-phosphate dehydrogenase, EC 1.2.1.72
   D-Erythrose 4-phosphate + H2O + NAD+ <-> 4-Phospho-D-erythronate + 2 H+ + NADH  (cytoplasm)
   Genes: C4S25_RS01480

2. Pyridoxine biosynthesis glutamine amidotransferase, EC 2.4.2.-
   Glyceraldehyde 3-phosphate + L-glutamine + D-ribulose 5-phosphate(2-) -> L-glutamate + 3 H2O + H+ + phosphate + Pyridoxal 5-phosphate  (cytoplasm)
   Genes: C4S25_RS10880 or C4S25_RS10875

3. O-Phospho-4-hydroxy-L-threonine:2-oxoglutarate aminotransferase, EC 2.6.1.52
   L-glutamate + 2-Oxo-3-hydroxy-4-phosphobutanoate <-> 2-Oxoglutarate + O-Phospho-4-hydroxy-L-threonine  (cytoplasm)
   Genes: C4S25_RS07420

4. 4-Hydroxy-L-threonine synthase, EC 4.2.3.1
   H2O + O-Phospho-4-hydroxy-L-threonine -> 4-Hydroxy-L-threonine + phosphate  (cytoplasm)
   Genes: C4S25_RS08790

5. Pyridoxamine Kinase, EC 2.7.1.35
   ATP + Pyridoxamine -> ADP + H+ + Pyridoxamine 5-phosphate  (cytoplasm)
   Genes: C4S25_RS06865

6. Pyridoxal Kinase, EC 2.7.1.35
   ATP + Pyridoxal -> ADP + H+ + Pyridoxal 5-phosphate  (cytoplasm)
   Genes: C4S25_RS06865

7. Pyridoxine Kinase, EC 2.7.1.35
   ATP + Pyridoxine -> ADP + H+ + Pyridoxine 5-phosphate  (cytoplasm)
   Genes: C4S25_RS06865